One subsystem of Automatically generated model for Zebrafish-Liver-het - Zebrafish-Liver-het (SimonLammmm/ad-pd-retinoid), a genome-scale metabolic model of an organism or community that the file does not name: 13 reactions.
The model file names no subsystems; reactions are grouped by the subsystem or pathway that their identifiers have in BiGG, VMH, KEGG or MetaCyc, so a group may be only a fragment of its pathway.

1. acetyl-CoA:propanoyl-CoA 2-C-acetyltransferase; [mitochondria], EC 2.3.1.16
   CoA + 2-Methyl-3-acetoacetyl-CoA <-> Acetyl-CoA + Propanoyl-CoA  (mitochondrial matrix)

2. acetyl-CoA:propanoyl-CoA 2-C-acetyltransferase; [mitochondrial inner membrane], EC 2.3.1.16
   CoA + 2-Methyl-3-acetoacetyl-CoA -> Acetyl-CoA + Propanoyl-CoA  (mitochondrial matrix)

3. L-Valine:2-oxoglutarate aminotransferase [mitochondria], EC 2.6.1.42
   2-Oxoglutarate + L-Valine <-> L-Glutamate + 3-Methyl-2-oxobutanoate  (mitochondrial matrix)

4. 2-oxoisovalerate dehydrogenase, putative / 3-methyl-2-oxobutanoate dehydrogenase, putative / branched-chain alpha-keto acid dehydrogenase E1 alpha subunit, putative [mitochondria], EC 1.2.4.4
   Thiamine diphosphate + 3-Methyl-2-oxobutanoate -> CO2 + 2-Methyl-1-hydroxypropyl-ThPP  (mitochondrial matrix)

5. 2-oxoisovalerate dehydrogenase, putative / 3-methyl-2-oxobutanoate dehydrogenase, putative / branched-chain alpha-keto acid dehydrogenase E1 alpha subunit, putative [mitochondria], EC 1.2.4.4
   Lipoamide-E + 2-Methyl-1-hydroxypropyl-ThPP -> Thiamine diphosphate + S-(2-Methylpropanoyl)-dihydrolipoamide-E  (mitochondrial matrix)

6. 2-methylpropanoyl-CoA:enzyme N6-(dihydrolipoyl)lysine S-(2-methylpropanoyl)transferase [mitochondria], EC 2.3.1.168
   CoA + S-(2-Methylpropanoyl)-dihydrolipoamide-E -> Isobutyryl-CoA + Dihydrolipoamide-E  (mitochondrial matrix)

7. 2-oxoisovalerate dehydrogenase, putative / 3-methyl-2-oxobutanoate dehydrogenase, putative / branched-chain alpha-keto acid dehydrogenase E1 alpha subunit, putative [mitochondria], EC 1.2.4.4
   Thiamine diphosphate + 4-Methyl-2-oxopentanoate -> CO2 + 3-Methyl-1-hydroxybutyl-ThPP  (mitochondrial matrix)

8. 2-oxoisovalerate dehydrogenase, putative / 3-methyl-2-oxobutanoate dehydrogenase, putative / branched-chain alpha-keto acid dehydrogenase E1 alpha subunit, putative [mitochondria], EC 1.2.4.4
   Lipoamide-E + 3-Methyl-1-hydroxybutyl-ThPP -> Thiamine diphosphate + S-(3-Methylbutanoyl)-dihydrolipoamide  (mitochondrial matrix)

9. 3-methylbutanoyl-CoA:enzyme N6-(dihydrolipoyl)lysine S-(3-methylbutanoyl)transferase [mitochondria], EC 2.3.1.168
   CoA + S-(3-Methylbutanoyl)-dihydrolipoamide -> Isovaleryl-CoA + Dihydrolipoamide-E  (mitochondrial matrix)

10. (S)-3-Hydroxy-3-methylglutaryl-CoA hydro-lyase (trans-3-methylglutaconyl-CoA-forming) [mitochondria], EC 4.2.1.18
   Hydroxymethylglutaryl CoA C27H39N7O20P3S <-> H2O + 3-Methylglutaconyl-CoA  (mitochondrial matrix)

11. L-Isoleucine:oxygen oxidoreductase (deaminating) [mitochondria], EC 1.4.3.2
   H2O + O2 + L-Isoleucine -> Ammonia + Hydrogen peroxide + (S)-3-Methyl-2-oxopentanoate  (mitochondrial matrix)

12. 3-Hydroxy-2-methylpropanoate:NAD+ oxidoreductase [mitochondria], EC 1.1.1.31, 1.1.1.35
   NAD+ + (S)-3-Hydroxyisobutyrate <-> NADH + H+ + (S)-Methylmalonate semialdehyde  (mitochondrial matrix)

13. (S)-Methylmalonate semialdehyde:NAD+ oxidoreductase (CoA-propanoylating) [mitochondria], EC 1.2.1.27
   NAD+ + CoA + (S)-Methylmalonate semialdehyde -> NADH + CO2 + H+ + Propanoyl-CoA  (mitochondrial matrix)

Subsystem: Valine, leucine and isoleucine degradation